Thiamine metabolism in Prevotella pallens ATCC 700821
Subsystem of Prevotella_pallens_ATCC_700821 (opencobra/cobratoolbox), a genome-scale metabolic model of Prevotella pallens ATCC 700821. It holds 7 reactions and 9 genes.

1. 4-amino-5-hydroxymethyl-2-methylpyrimidine synthetase
   5-amino-1-(5-phospho-D-ribosyl)imidazole + H2O → 4-Amino-5-hydroxymethyl-2-methylpyrimidine + glycolaldehyde + 0.5 O2 + phosphate  (cytosol)
   Genes: g.28900.CDS.169

2. hydroxymethylpyrimidine kinase (ATP), EC 2.7.1.49
   4-Amino-5-hydroxymethyl-2-methylpyrimidine + ATP → 4-Amino-2-methyl-5-phosphomethylpyrimidine + ADP + H+  (cytosol)
   Genes: 997353.4.peg.129 or 997353.4.peg.180

3. phosphomethylpyrimidine kinase, EC 2.7.4.7
   4-Amino-2-methyl-5-phosphomethylpyrimidine + ATP → 2-Methyl-4-amino-5-hydroxymethylpyrimidine diphosphate + ADP  (cytosol)
   Genes: 997353.4.peg.129 or 997353.4.peg.180

4. thiamine-phosphate diphosphorylase, EC 2.5.1.3
   2-Methyl-4-amino-5-hydroxymethylpyrimidine diphosphate + 4-Methyl-5-(2-phosphoethyl)-thiazole + H+ → Diphosphate + Thiamin monophosphate  (cytosol)
   Genes: 997353.4.peg.176 or 997353.4.peg.179 or 997353.4.peg.990

5. thiamine-phosphate kinase, EC 2.7.4.16
   ATP + Thiamin monophosphate → ADP + Thiamine diphosphate  (cytosol)
   Genes: g.28900.CDS.63

6. 4-amino-2-methyl-5-phosphomethylpyrimidine synthetase
   5-amino-1-(5-phospho-D-ribosyl)imidazole + H2O + NAD+ → 4-Amino-2-methyl-5-phosphomethylpyrimidine + 2 Formate + 3 H+ + NADH  (cytosol)
   Genes: 997353.4.peg.178

7. Thiamin Pyrophosphokinase (Ec 2.7.6.2)
   ATP + Thiamin → AMP + H+ + Thiamine diphosphate  (cytosol)
   Genes: g.28900.CDS.1107

Genes: g.28900.CDS.169, 997353.4.peg.178, 997353.4.peg.129, 997353.4.peg.180, g.28900.CDS.1107, g.28900.CDS.63, 997353.4.peg.176, 997353.4.peg.179, 997353.4.peg.990